One subsystem of AGORA2 Streptococcus agalactiae GB00092, a genome-scale metabolic model of Streptococcus agalactiae GB00092, version 2.01: 60 reactions and 33 genes.

reaction | equation | compartment | EC | gene rule | PMID
R07384 | CMP + 2 H+ + Plasmenylethanolamine ⇌ 1-Alkenyl-2-acylglycerol + CDP-ethanolamine(1-) | cytosol | - | SAG0309_RS120185 or mraY [WP_000480020.1] | -
CDP-glycerol polyglycerophosphate glycerophosphotransferase | N-Acetyl-beta-D-mannosaminyl-1,4-N-acetyl-D- glucosaminyldiphosphoundecaprenol + 45 CDPglycerol ⇌ 45 CMP + 45 H+ + Prenol-45n teichoic acid | cytosol | - | - | -
D-alanine-polyphosphoribitol ligase | 45 D-alanine + 45 ATP + Prenol-45n teichoic acid → 45 AMP + 45 H2O + 45 Diphosphate + Prenol-45n teichoic acid-alanine substituted | cytosol | - | SAG0309_RS120470 and SAG0309_RS120480 and (SAG0309_RS120475 or dltC [WP_000351975.1]) and SAG0309_RS120465 | -
Teichoic acid D-alanine substituted export | Peptidoglycan polymer (n-1 subunits) + Prenol-45n teichoic acid-alanine substituted ⇌ glycerol teichoic acid (n=45), linked, D-ala substituted + Undecaprenyl phosphate | cytosol | - | - | -
UDP-N-acetylglucosamine:undecaprenylphosphate N-acetylglucosamine -1-phosphate transferase | UDP-N-acetyl-alpha-D-glucosamine(2-) + Undecaprenyl phosphate → UMP + Undecaprenyl diphospho N-acetyl-glucosamine | cytosol | 2.7.8.33 | SAG0309_RS112215 | -
Minor teichoic acid synthesis (n=30) | H2O + 30 UDP-N-acetyl-D-galactosamine(2-) + 30 UDPglucose ⇌ minor teichoic acid (acetylgalactosamine glucose phosphate, n=30) + 30 UDP + 30 UMP | cytosol | - | - | -
phospho-N-acetylmuramoyl-pentapeptide-transferase (gamma-glutamate) | UDP-N-acetylmuramoyl-L-alanyl-gamma-D-glutamyl-L-lysyl-D-alanyl-D-alanine + Undecaprenyl phosphate → Undecaprenyl-diphospho-N-acetylmuramoyl-L-alanyl-gamma-D-glutamyl-L-lysyl-D-alanyl-D-alanine + UMP | cytosol | 2.7.8.13 | mraY [WP_000480020.1] or SAG0309_RS120185 | -
UDP-N-acetylglucosamine-N-acetylmuramyl-(pentapeptide)pyrophosphoryl-undecaprenol N-acetylglucosamine transferase | Undecaprenyl-diphospho-N-acetylmuramoyl-L-alanyl-gamma-D-glutamyl-L-lysyl-D-alanyl-D-alanine + UDP-N-acetyl-alpha-D-glucosamine(2-) → H+ + Undecaprenyl-diphospho-N-acetylmuramoyl-(N-acetylglucosamine)-L-alanyl-gamma-D-glutamyl-L-lysyl-D-alanyl-D-alanine + UDP | cytosol | 2.4.1.227 | SAG0309_RS121600 or QOR44_RS02635 [WP_000516700.1] | -
glutamine synthetase (uaaGgla) | ATP + Ammonium + Undecaprenyl-diphospho-N-acetylmuramoyl-(N-acetylglucosamine)-L-alanyl-gamma-D-glutamyl-L-lysyl-D-alanyl-D-alanine → ADP + H+ + phosphate + Undecaprenyl-diphospho-N-acetylmuramoyl-(N-acetylglucosamine)-L-alanyl-D-isoglutaminyl-L-lysyl-D-alanyl-D-alanine | cytosol | 6.3.1.2 | SAG0309_RS120600 | -
phospho-N-acetylmuramoyl-pentapeptide-transferase (meso-2,6-diaminopimelate) | Undecaprenyl phosphate + UDP-N-acetylmuramoyl-L-alanyl-D-glutamyl-meso-2,6-diaminopimeloyl-D-alanyl-D-alanine → Undecaprenyl-diphospho-N-acetylmuramoyl-L-alanyl-D-glutamyl-meso-2,6-diaminopimeloyl-D-alanyl-D-alanine + UMP | cytosol | 2.7.8.13 | SAG0309_RS120185 or mraY [WP_000480020.1] | -
UDP-N-acetylglucosamine-N-acetylmuramyl-(pentapeptide)pyrophosphoryl-undecaprenol N-acetylglucosamine transferase | UDP-N-acetyl-alpha-D-glucosamine(2-) + Undecaprenyl-diphospho-N-acetylmuramoyl-L-alanyl-D-glutamyl-meso-2,6-diaminopimeloyl-D-alanyl-D-alanine → H+ + Undecaprenyl-diphospho-N-acetylmuramoyl-(N-acetylglucosamine)-L-ala-D-glu-meso-2,6-diaminopimeloyl-D-ala-D-ala + UDP | cytosol | 2.4.1.227 | QOR44_RS02635 [WP_000516700.1] or SAG0309_RS121600 | -
glutamine synthetase (uaagmda) | ATP + Ammonium + Undecaprenyl-diphospho-N-acetylmuramoyl-(N-acetylglucosamine)-L-ala-D-glu-meso-2,6-diaminopimeloyl-D-ala-D-ala → ADP + H+ + phosphate + Undecaprenyl-diphospho-N-acetylmuramoyl-(N-acetylglucosamine)-L-alanyl-D-glutaminyl-meso-2,6-diaminopimeloyl-D-alanyl-D-alanine | cytosol | 6.3.1.2 | SAG0309_RS120600 | -
Peptidoglycan subunit synthesis | Peptidoglycan polymer (n-1 subunits) + H+ + Undecaprenyl-diphospho-N-acetylmuramoyl-(N-acetylglucosamine)-L-ala-D-glu-meso-2,6-diaminopimeloyl-D-ala-D-ala → Peptidoglycan polymer (n subunits) + CO2 + Undecaprenyl diphosphate | cytosol | - | SAG0309_RS120235 or SAG0309_RS118860 or SAG0309_RS113915 | -
undecaprenyl-diphosphatase | H2O + Undecaprenyl diphosphate → H+ + phosphate + Undecaprenyl phosphate | cytosol | 3.6.1.27 | SAG0309_RS112205 or WP_000905327.1 | -
Teichoic acid glucose substituted export | Peptidoglycan polymer (n-1 subunits) + Prenol-45n teichoic acid-glucose substituted ⇌ glycerol teichoic acid (n=45), linked, glucose substituted + Undecaprenyl phosphate | cytosol | - | - | -
Teichoic acid unsubstituted export | Peptidoglycan polymer (n-1 subunits) + Prenol-45n teichoic acid ⇌ glycerol teichoic acid (n=45), linked, unsubstituted + Undecaprenyl phosphate | cytosol | - | - | -
Polyglycerol-phosphate alpha-glucosyltransferase | Prenol-45n teichoic acid + 45 UDPglucose ⇌ 45 H+ + Prenol-45n teichoic acid-glucose substituted + 45 UDP | cytosol | - | - | -
Ethanolamine ammonia-lyase | Ethanolamine → Acetaldehyde + Ammonium | cytosol | 4.3.1.7 | WP_000572887.1 or SAG0309_RS112590 | -
glucosamine-1-phosphate N-acetyltransferase | Acetyl-CoA + D-Glucosamine 1-phosphate → N-Acetyl-D-glucosamine 1-phosphate + CoA + H+ | cytosol | 2.3.1.157 | 1154900.3.206_5_4.peg | -
glutamine synthetase (uaaAgld) | ATP + Ammonium + Undecaprenyl-diphospho-N-acetylmuramoyl-(N-acetylglucosamine)-L-alanyl-D-glutamyl-L-lysyl-D-alanyl-D-alanine → ADP + H+ + phosphate + Undecaprenyl-diphospho-N-acetylmuramoyl-(N-acetylglucosamine)-L-alanyl-D-glutaminyl-L-lysyl-D-alanyl-D-alanine | cytosol | 6.3.1.2 | SAG0309_RS120600 | -
Hexadecanoyl(palmitoyl)-glycerol-3-phosphate O-acyltransferase | Glycerol 3-phosphate + fa6coa,Iso-C16:0 CoA Isohexadecanoyl-CoA ⇌ 1-hexadecanoyl-sn-glycerol 3-phosphate + CoA | cytosol | - | WP_001021323.1 or (SAG0309_RS118225 and SAG0309_RS112715) | -
isoheptadecanoyl-UDP-glucosyltransferase (monoglucosyl) | 1,2-Diisoheptadecanoyl-sn-glycerol + UDPglucose ⇌ H+ + Monoglucosyl-1,2 diisoheptadecanoylglycerol + UDP | cytosol | - | - | -
isoheptadecanoyl-UDP-glucosyltransferase (diglucosyl) | Monoglucosyl-1,2 diisoheptadecanoylglycerol + UDPglucose ⇌ Diglucosyl-1,2 diisoheptadecanoylglycerol + H+ + UDP | cytosol | - | - | -
isoheptadecanoyl-lipoteichoic acid synthesis (n=24), linked, unsubstituted | 24 CDPglycerol + Diglucosyl-1,2 diisoheptadecanoylglycerol ⇌ 24 CMP + 24 H+ + Isoheptadecanoyllipoteichoic acid (n=24), linked, unsubstituted | cytosol | 2.7.8.12 | - | -
Isoheptadecanoyl-lipoteichoic acid synthesis n=24 linked glucose substituted | Isoheptadecanoyllipoteichoic acid (n=24), linked, unsubstituted + 24 UDPglucose ⇌ 24 H+ + Isoheptadecanoyllipoteichoic acid (n=24), linked, glucose substituted + 24 UDP | cytosol | - | - | -
Isoheptadecanoyl-lipoteichoic acid synthesis n=24 unlinked D-alanine substituted | 24 D-alanine + 24 ATP + Isoheptadecanoyllipoteichoic acid (n=24), linked, unsubstituted → 24 AMP + 24 H2O + Isoheptadecanoyllipoteichoic acid (n=24), linked, D-alanine substituted + 24 Diphosphate | cytosol | - | SAG0309_RS120480 | -
isoheptadecanoyl-lipoteichoic acid synthesis (n=24), linked, N-acetylglucosamine substituted | Isoheptadecanoyllipoteichoic acid (n=24), linked, unsubstituted + 24 UDP-N-acetyl-alpha-D-glucosamine(2-) ⇌ 24 H+ + Isoheptadecanoyllipoteichoic acid (n=24), linked, N-acetyl-D-glucosamine + 24 UDP | cytosol | 2.7.8.- | SAG0309_RS112215 | -
phosphoglucosamine mutase | D-Glucosamine 1-phosphate ⇌ D-Glucosamine 6-phosphate | cytosol | 5.4.2.10 | 1154900.3.1110_3.peg | -
Stearoyl-glycerol-3-phosphate O-acyltransferase | Glycerol 3-phosphate + Stearoyl-CoA (n-C18:0CoA) → 1-octadecanoyl-sn-glycerol 3-phosphate + CoA | cytosol | - | WP_001021323.1 or (SAG0309_RS118225 and SAG0309_RS112715) | -
Stearoyl-UDP-glucosyltransferase monoglucosyl | 1,2-Diacyl-sn-glycerol (dioctadecanoyl, n-C18:0) + UDPglucose → H+ + Monoglucosyl-1,2 distearoylglycerol + UDP | cytosol | - | - | -
Stearoyl-UDP-glucosyltransferase diglucosyl | Monoglucosyl-1,2 distearoylglycerol + UDPglucose → Diglucosyl-1,2 distearoylglycerol + H+ + UDP | cytosol | - | - | -
stearoyl-lipoteichoic acid synthesis (n=24), linked, unsubstituted | 24 CDPglycerol + Diglucosyl-1,2 distearoylglycerol ⇌ 24 CMP + 24 H+ + Stearoyllipoteichoic acid (n=24), linked, unsubstituted | cytosol | 2.7.8.12 | - | -
Stearoyl-lipoteichoic acsd synthesis n=24 linked glucose substituted | Stearoyllipoteichoic acid (n=24), linked, unsubstituted + 24 UDPglucose ⇌ 24 H+ + Stearoyllipoteichoic acid (n=24), linked, glucose substituted + 24 UDP | cytosol | - | - | -
Stearoyl-lipoteichoic acid synthesis n=24 unlinked D-alanine substituted | 24 D-alanine + 24 ATP + Stearoyllipoteichoic acid (n=24), linked, unsubstituted → 24 AMP + 24 H2O + 24 Diphosphate + Stearoyllipoteichoic acid (n=24), linked, D-alanine substituted | cytosol | - | SAG0309_RS120480 | -
stearoyl-lipoteichoic acid synthesis (n=24), linked, N-acetylglucosamine substituted | Stearoyllipoteichoic acid (n=24), linked, unsubstituted + 24 UDP-N-acetyl-alpha-D-glucosamine(2-) ⇌ 24 H+ + Stearoyllipoteichoic acid (n=24), linked, N-acetyl-D-glucosamine + 24 UDP | cytosol | 2.7.8.- | SAG0309_RS112215 | -
Tetradecanoyl-CoA(myristoyl)-glycerol-3-phosphate O-acyltransferase | Glycerol 3-phosphate + Tetradecanoyl-CoA (n-C14:0CoA) ⇌ 1-tetradecanoyl-sn-glycerol 3-phosphate + CoA | cytosol | - | WP_001021323.1 or (SAG0309_RS118225 and SAG0309_RS112715) | -
DTDP-4-Dehydrorhamnose 3, 5-Epimerase | dTDP-4-dehydro-6-deoxy-alpha-D-glucose(2-) → dTDP-4-dehydro-6-deoxy-L-mannose(2-) | cytosol | 5.1.3.13 | WP_000139165.1 or SAG0309_RS121200 | -
anteisoheptadecanoyl-lipoteichoic acid synthesis (n=24), linked, unsubstituted | 24 CDPglycerol + Diglucosyl-1,2 dianteisoheptadecanoylglycerol ⇌ Anteisoheptadecanoyllipoteichoic acid (n=24), linked, unsubstituted + 24 CMP + 24 H+ | cytosol | 2.7.8.12 | - | -
Anteisoheptadecanoyl-lipoteichoic acid synthesis n=24 linked glucose substituted | Anteisoheptadecanoyllipoteichoic acid (n=24), linked, unsubstituted + 24 UDPglucose ⇌ Anteisoheptadecanoyllipoteichoic acid (n=24), linked, glucose substituted + 24 H+ + 24 UDP | cytosol | - | - | -
Anteisoheptadecanoyl-lipoteichoic acid synthesis n=24 unlinked D-alanine substituted | Anteisoheptadecanoyllipoteichoic acid (n=24), linked, unsubstituted + 24 D-alanine + 24 ATP → Anteisoheptadecanoyllipoteichoic acid (n=24), linked, D-alanine substituted + 24 AMP + 24 H2O + 24 Diphosphate | cytosol | - | SAG0309_RS120480 | -
anteisoheptadecanoyl-lipoteichoic acid synthesis (n=24), linked, N-acetylglucosamine substituted | Anteisoheptadecanoyllipoteichoic acid (n=24), linked, unsubstituted + 24 UDP-N-acetyl-alpha-D-glucosamine(2-) ⇌ Anteisoheptadecanoyllipoteichoic acid (n=24), linked, N-acetyl-D-glucosamine + 24 H+ + 24 UDP | cytosol | 2.7.8.- | SAG0309_RS112215 | -
Myristoyl-lipoteichoic acid synthesis n=24 unlinked D-alanine substituted | 24 D-alanine + 24 ATP + Myristoyllipoteichoic acid (n=24), linked, unsubstituted → 24 AMP + 24 H2O + Myristoyllipoteichoic acid (n=24), linked, D-alanine substituted + 24 Diphosphate | cytosol | - | SAG0309_RS120480 | -
Palmitoyl-lipoteichoic acid synthesis n=24 unlinked D-alanine substituted | 24 D-alanine + 24 ATP + Palmitoyllipoteichoic acid (n=24), linked, unsubstituted → 24 AMP + 24 H2O + Palmitoyllipoteichoic acid (n=24), linked, D-alanine substituted + 24 Diphosphate | cytosol | - | SAG0309_RS120480 | -
Anteisopentadecanoyl-lipoteichoic acid synthesis n=24 unlinked D-alanine substituted | Anteisopentadecanoyllipoteichoic acid (n=24), linked, unsubstituted + 24 D-alanine + 24 ATP → Anteisopentadecanoyllipoteichoic acid (n=24), linked, D-alanine substituted + 24 AMP + 24 H2O + 24 Diphosphate | cytosol | - | SAG0309_RS120480 | -
Isotetradecanoyl-lipoteichoic acid synthesis n=24 unlinked D-alanine substituted | 24 D-alanine + 24 ATP + Isotetradecanoyllipoteichoic acid (n=24), linked, unsubstituted → 24 AMP + 24 H2O + Isotetradecanoyllipoteichoic acid (n=24), linked, D-alanine substituted + 24 Diphosphate | cytosol | - | SAG0309_RS120480 | -
Isopentadecanoyl-lipoteichoic acid synthesis n=24 unlinked D-alanine substituted | 24 D-alanine + 24 ATP + Isopentadecanoyllipoteichoic acid (n=24), linked, unsubstituted → 24 AMP + 24 H2O + Isopentadecanoyllipoteichoic acid (n=24), linked, D-alanine substituted + 24 Diphosphate | cytosol | - | SAG0309_RS120480 | -
Isohexadecanoyl-lipoteichoic acid synthesis n=24 unlinked D-alanine substituted | 24 D-alanine + 24 ATP + Isohexadecanoyllipoteichoic acid (n=24), linked, unsubstituted → 24 AMP + 24 H2O + Isohexadecanoyllipoteichoic acid (n=24), linked, D-alanine substituted + 24 Diphosphate | cytosol | - | SAG0309_RS120480 | -
myristoyl-lipoteichoic acid synthesis (n=24), linked, N-acetylglucosamine substituted | Myristoyllipoteichoic acid (n=24), linked, unsubstituted + 24 UDP-N-acetyl-alpha-D-glucosamine(2-) ⇌ 24 H+ + Myristoyllipoteichoic acid (n=24), linked, N-acetyl-D-glucosamine + 24 UDP | cytosol | 2.7.8.- | SAG0309_RS112215 | -
palmitoyl-lipoteichoic acid synthesis (n=24), linked, N-acetylglucosamine substituted | Palmitoyllipoteichoic acid (n=24), linked, unsubstituted + 24 UDP-N-acetyl-alpha-D-glucosamine(2-) ⇌ 24 H+ + Palmitoyllipoteichoic acid (n=24), linked, N-acetyl-D-glucosamine + 24 UDP | cytosol | 2.7.8.- | SAG0309_RS112215 | -
anteisopentadecanoyl-lipoteichoic acid synthesis (n=24), linked, N-acetylglucosamine substituted | Anteisopentadecanoyllipoteichoic acid (n=24), linked, unsubstituted + 24 UDP-N-acetyl-alpha-D-glucosamine(2-) ⇌ Anteisopentadecanoyllipoteichoic acid (n=24), linked, N-acetyl-D-glucosamine + 24 H+ + 24 UDP | cytosol | 2.7.8.- | SAG0309_RS112215 | -
isotetradecanoyl-lipoteichoic acid synthesis (n=24), linked, N-acetylglucosamine substituted | Isotetradecanoyllipoteichoic acid (n=24), linked, unsubstituted + 24 UDP-N-acetyl-alpha-D-glucosamine(2-) ⇌ 24 H+ + Isotetradecanoyllipoteichoic acid (n=24), linked, N-acetyl-D-glucosamine + 24 UDP | cytosol | 2.7.8.- | SAG0309_RS112215 | -
isopentadecanoyl-lipoteichoic acid synthesis (n=24), linked, N-acetylglucosamine substituted | Isopentadecanoyllipoteichoic acid (n=24), linked, unsubstituted + 24 UDP-N-acetyl-alpha-D-glucosamine(2-) ⇌ 24 H+ + Isopentadecanoyllipoteichoic acid (n=24), linked, N-acetyl-D-glucosamine + 24 UDP | cytosol | 2.7.8.- | SAG0309_RS112215 | -
isohexadecanoyl-lipoteichoic acid synthesis (n=24), linked, N-acetylglucosamine substituted | Isohexadecanoyllipoteichoic acid (n=24), linked, unsubstituted + 24 UDP-N-acetyl-alpha-D-glucosamine(2-) ⇌ 24 H+ + Isohexadecanoyllipoteichoic acid (n=24), linked, N-acetyl-D-glucosamine + 24 UDP | cytosol | 2.7.8.- | SAG0309_RS112215 | -
UDP-N-acetylenolpyruvoylglucosamine reductase | H+ + NADPH + UDP-N-acetyl-3-O-(1-carboxyvinyl)-D-glucosamine → NADP+ + UDP-N-acetylmuramate | cytosol | 1.1.1.158 | murB [WP_000598027.1] or SAG0309_RS121830 | -
UDP-N-acetylmuramoyl-L-alanine synthetase | L-alanine + ATP + UDP-N-acetylmuramate → ADP + H+ + phosphate + UDP-N-acetylmuramoyl-L-alanine | cytosol | 6.3.2.8 | SAG0309_RS114540 | -
UDP-N-acetylmuramoyl-L-alanyl-D-glutamate synthetase | ATP + D-Glutamate + UDP-N-acetylmuramoyl-L-alanine → ADP + H+ + phosphate + UDP-N-acetylmuramoyl-L-alanyl-D-glutamate | cytosol | 6.3.2.9 | SAG0309_RS121605 or murD [WP_000849681.1] | -
UDP-N-acetylmuramoyl-L-alanyl-D-glutamate:L-lysine ligase | ATP + L-lysine + UDP-N-acetylmuramoyl-L-alanyl-D-glutamate ⇌ ADP + H+ + phosphate + UDP-N-acetylmuramoyl-L-alanyl-alpha-D-glutamyl-L-lysine | cytosol | - | QOR44_RS02240 [WP_000412414.1] or SAG0309_RS112810 | -
UDP-N-acetylmuramoyl-L-alanyl-D-glutamyl-meso-2,6-diaminopimelate synthetase | meso-2,6-Diaminoheptanedioate + ATP + UDP-N-acetylmuramoyl-L-alanyl-D-glutamate → ADP + H+ + phosphate + UDP-N-acetylmuramoyl-L-alanyl-D-gamma-glutamyl-meso-2,6-diaminopimelate | cytosol | 6.3.2.13 | - | -
UDP-N-acetylmuramoyl-L-alanyl-D-glutamyl-meso-2,6-diaminopimeloyl-D-alanyl-D-alanine synthetase | D-Alanyl-D-alanine + ATP + UDP-N-acetylmuramoyl-L-alanyl-D-gamma-glutamyl-meso-2,6-diaminopimelate → ADP + H+ + phosphate + UDP-N-acetylmuramoyl-L-alanyl-D-glutamyl-meso-2,6-diaminopimeloyl-D-alanyl-D-alanine | cytosol | 6.3.2.15 | - | -
Undecaprenyl diphosphate synthase | Farnesyl diphosphate + 8 Isopentenyl diphosphate → 8 Diphosphate + Undecaprenyl diphosphate | cytosol | 2.5.1.31 | SAG0309_RS119240 | -

Genes: SAG0309_RS112215, SAG0309_RS120470, SAG0309_RS120480, SAG0309_RS120475, dltC, SAG0309_RS120465, QOR44_RS02240, SAG0309_RS112810, SAG0309_RS120185, mraY, WP_000572887.1, SAG0309_RS112590, 1154900.3.206_5_4.peg, SAG0309_RS120600, WP_001021323.1, SAG0309_RS118225, SAG0309_RS112715, SAG0309_RS120235, SAG0309_RS118860, SAG0309_RS113915, 1154900.3.1110_3.peg, WP_000139165.1, SAG0309_RS121200, SAG0309_RS121600, QOR44_RS02635, SAG0309_RS121605, murD, SAG0309_RS114540, murB, SAG0309_RS121830, SAG0309_RS112205, WP_000905327.1, SAG0309_RS119240

Subsystem: Cell wall biosynthesis